Tyrosine, Tryptophan, and Phenylalanine Metabolism in Achromobacter xylosoxidans
Subsystem of Achromobacter xylosoxidans GCF_002192695.1 (cristalzucsd/Achromobacter_xylosoxidans), a genome-scale metabolic model of Achromobacter xylosoxidans. It holds 22 reactions and 29 genes.
The model file names no subsystems; reactions are grouped by the subsystem or pathway that their identifiers have in BiGG, VMH, KEGG or MetaCyc, so a group may be only a fragment of its pathway.

reaction | equation | compartment | EC | gene rule | PMID
Phenylalanine transaminase | 2-Oxoglutarate + L-Phenylalanine <=> Phenylpyruvate + L-Glutamate | cytoplasm | 2.6.1.57, 2.6.1.5, 2.6.1.9, 2.6.1.1 | G_WP_088139825__46__1 [WP_088139825.1] or G_WP_088140251__46__1 [WP_088140251.1] or G_WP_088143248__46__1 [WP_088143248.1] or G_WP_088143522__46__1 [WP_088143522.1] or G_WP_088139204__46__1 [WP_088139204.1] or G_WP_088141189__46__1 [WP_088141189.1] or G_WP_088143711__46__1 [WP_088143711.1] or G_WP_088139589__46__1 [WP_088139589.1] | -
Tyrosine transaminase | 2-Oxoglutarate + L-Tyrosine <=> 3-(4-Hydroxyphenyl)pyruvate + L-Glutamate | cytoplasm | 2.6.1.57, 2.6.1.5, 2.6.1.9, 2.6.1.1 | G_WP_088141189__46__1 [WP_088141189.1] or G_WP_088138425__46__1 [WP_088138425.1] | -
Prephenate dehydratase | H+ + Prephenate <=> Phenylpyruvate + H2O + CO2 | cytoplasm | 4.2.1.91, 4.2.1.51 | - | -
3-deoxy-D-arabino-heptulosonate 7-phosphate synthetase | Phosphoenolpyruvate + D-Erythrose 4-phosphate + H2O => Phosphate + 2-Dehydro-3-deoxy-D-arabino-heptonate 7-phosphate | cytoplasm | 2.5.1.54 | G_WP_088139356__46__1 [WP_088139356.1] or G_WP_088140624__46__1 [WP_088140624.1] | -
3-dehydroquinate synthase | 2-Dehydro-3-deoxy-D-arabino-heptonate 7-phosphate => Phosphate + 3-Dehydroquinate | cytoplasm | 4.2.3.4 | G_WP_088143454__46__1 [WP_088143454.1] | -
3-dehydroquinate dehydratase, irreversible | 3-Dehydroquinate => 3-Dehydroshikimate + H2O | cytoplasm | 4.2.1.10 | G_WP_013391376__46__1 [WP_013391376.1] | -
Shikimate dehydrogenase | H+ + 3-Dehydroshikimate + NADPH <=> Shikimate + NADP+ | cytoplasm | 1.1.1.25, 1.1.1.282 | G_WP_088138237__46__1 [WP_088138237.1] or G_WP_088138237__46__1 [WP_088138237.1] or G_WP_088142059__46__1 [WP_088142059.1] or G_WP_088143081__46__1 [WP_088143081.1] | -
Shikimate kinase | Shikimate + ATP => H+ + ADP + Shikimate 5-phosphate | cytoplasm | 2.7.1.71 | G_WP_088143455__46__1 [WP_088143455.1] | -
3-phosphoshikimate 1-carboxyvinyltransferase | Phosphoenolpyruvate + Shikimate 5-phosphate <=> Phosphate + 5-O-(1-Carboxyvinyl)-3-phosphoshikimate | cytoplasm | 2.5.1.19 | G_WP_088139178__46__1 [WP_088139178.1] | -
Chorismate synthase | 5-O-(1-Carboxyvinyl)-3-phosphoshikimate => Phosphate + Chorismate | cytoplasm | 4.2.3.5 | G_WP_088139647__46__1 [WP_088139647.1] | -
Chorismate mutase | Chorismate => Prephenate | cytoplasm | 5.4.99.5 | G_WP_088139176__46__1 [WP_088139176.1] | -
Prephenate dehydrogenase | NAD+ + Prephenate => 3-(4-Hydroxyphenyl)pyruvate + NADH + CO2 | cytoplasm | 1.3.1.12 | G_WP_088139177__46__1 [WP_088139177.1] | -
Anthranilate synthase | Chorismate + L-Glutamine => H+ + L-Glutamate + Anthranilate + Pyruvate | cytoplasm | 4.1.3.27 | G_WP_088143833__46__1 [WP_088143833.1] and (G_WP_088137976__46__1 [WP_088137976.1] or G_WP_088137976__46__1 [WP_088137976.1] or G_WP_088137976__46__1 [WP_088137976.1]) | -
Anthranilate phosphoribosyltransferase | Anthranilate + 5-Phospho-alpha-D-ribose 1-diphosphate => N-(5-Phospho-D-ribosyl)anthranilate + Diphosphate | cytoplasm | 2.4.2.18 | G_WP_054455246__46__1 [WP_054455246.1] | -
Phosphoribosylanthranilate isomerase (irreversible) | N-(5-Phospho-D-ribosyl)anthranilate => 1-(2-Carboxyphenylamino)-1-deoxy-D-ribulose 5-phosphate | cytoplasm | 5.3.1.24 | G_WP_088139680__46__1 [WP_088139680.1] or G_WP_088139680__46__1 [WP_088139680.1] | -
Indole-3-glycerol-phosphate synthase | H+ + 1-(2-Carboxyphenylamino)-1-deoxy-D-ribulose 5-phosphate => C'-(3-Indolyl)-glycerol 3-phosphate + H2O + CO2 | cytoplasm | 4.1.1.48 | G_WP_088143832__46__1 [WP_088143832.1] | -
Tryptophan synthase (indoleglycerol phosphate) | C'-(3-Indolyl)-glycerol 3-phosphate => Glyceraldehyde 3-phosphate + Indole | cytoplasm | 4.1.2.8, 4.2.1.20 | G_WP_088139190__46__1 [WP_088139190.1] and G_WP_088139030__46__1 [WP_088139030.1] | -
Tryptophanase (L-tryptophan) | L-Tryptophan + H2O <=> Ammonium + Indole + Pyruvate | cytoplasm | 4.1.99.1 | G_WP_088139243__46__1 [WP_088139243.1] | -
Tryptophan synthase (indole) | L-Serine + Indole => L-Tryptophan + H2O | cytoplasm | 4.2.1.122, 4.2.1.20 | G_WP_088139190__46__1 [WP_088139190.1] and G_WP_088139030__46__1 [WP_088139030.1] | -
Tryptophan synthase (indoleglycerol phosphate) | L-Serine + C'-(3-Indolyl)-glycerol 3-phosphate => Glyceraldehyde 3-phosphate + L-Tryptophan + H2O | cytoplasm | 4.2.1.20 | G_WP_088139190__46__1 [WP_088139190.1] and G_WP_088139030__46__1 [WP_088139030.1] | -
Quinate dehydrogenase | NAD+ + Quinate => 2 H+ + 3-Dehydroquinate + NADH | cytoplasm | 1.1.1.24, 1.1.1.282 | G_WP_088143081__46__1 [WP_088143081.1] | -
Quinate dehydrogenase (NADP) | NADP+ + Quinate => 2 H+ + 3-Dehydroquinate + NADPH | cytoplasm | - | G_WP_088143081__46__1 [WP_088143081.1] | -

Genes: G_WP_088138237__46__1, G_WP_088142059__46__1, G_WP_088143081__46__1, G_WP_088139243__46__1, G_WP_088139190__46__1, G_WP_088139030__46__1, G_WP_088139178__46__1, G_WP_054455246__46__1, G_WP_013391376__46__1, G_WP_088139825__46__1, G_WP_088140251__46__1, G_WP_088143248__46__1, G_WP_088143522__46__1, G_WP_088139204__46__1, G_WP_088141189__46__1, G_WP_088143711__46__1, G_WP_088139589__46__1, G_WP_088139177__46__1, G_WP_088139680__46__1, G_WP_088138425__46__1, G_WP_088143455__46__1, G_WP_088139176__46__1, G_WP_088139356__46__1, G_WP_088140624__46__1, G_WP_088143832__46__1, G_WP_088143833__46__1, G_WP_088137976__46__1, G_WP_088143454__46__1, G_WP_088139647__46__1